A KEGG organism pathway
Organism: Hypericibacter adhaerens (Prokaryotes > Bacteria > Alphaproteobacteria > Hypericibacter) (part 2 of 8)
Projected from a reference pathway through KEGG orthologs, so not all of it need apply to this organism.

Reaction sequence 7
(10) Phosphoenolpyruvate <=> Pyruvate. ATP + Pyruvate <=> ADP + Phosphoenolpyruvate (R00200, EC 2.7.1.40). Catalysed by pyruvate kinase: FRZ61_40250.

Reaction sequence 8
(1) L-Aspartate <=> 4-Phospho-L-aspartate. ATP + L-Aspartate <=> ADP + 4-Phospho-L-aspartate (R00480, EC 2.7.2.4). Catalysed by aspartate kinase: FRZ61_42270.
(2) 4-Phospho-L-aspartate <=> L-Aspartate 4-semialdehyde. L-Aspartate 4-semialdehyde + Orthophosphate + NADP+ <=> 4-Phospho-L-aspartate + NADPH + H+ (R02291, EC 1.2.1.11). Catalysed by aspartate-semialdehyde dehydrogenase: asd (FRZ61_47270).
(3) L-Aspartate 4-semialdehyde <=> (2S,4S)-4-Hydroxy-2,3,4,5-tetrahydrodipicolinate. L-Aspartate 4-semialdehyde + Pyruvate <=> (2S,4S)-4-Hydroxy-2,3,4,5-tetrahydrodipicolinate + H2O (R10147, EC 4.3.3.7). Catalysed by 4-hydroxy-tetrahydrodipicolinate synthase: FRZ61_10950, FRZ61_25720, dapA (FRZ61_25790), dapA (FRZ61_27090).
(4) (2S,4S)-4-Hydroxy-2,3,4,5-tetrahydrodipicolinate <=> 2,3,4,5-Tetrahydrodipicolinate. 2,3,4,5-Tetrahydrodipicolinate + NAD+ + H2O <=> (2S,4S)-4-Hydroxy-2,3,4,5-tetrahydrodipicolinate + NADH + H+ (R04198, EC 1.17.1.8). Catalysed by 4-hydroxy-tetrahydrodipicolinate reductase: dapB (FRZ61_49630). Alternatively: 2,3,4,5-Tetrahydrodipicolinate + NADP+ + H2O <=> (2S,4S)-4-Hydroxy-2,3,4,5-tetrahydrodipicolinate + NADPH + H+ (R04199, EC 1.17.1.8). Catalysed by 4-hydroxy-tetrahydrodipicolinate reductase: dapB.
(5) 2,3,4,5-Tetrahydrodipicolinate <=> N-Succinyl-2-L-amino-6-oxoheptanedioate. Succinyl-CoA + 2,3,4,5-Tetrahydrodipicolinate + H2O <=> CoA + N-Succinyl-2-L-amino-6-oxoheptanedioate (R04365, EC 2.3.1.117). Catalysed by 2,3,4,5-tetrahydropyridine-2,6-dicarboxylate N-succinyltransferase: dapD (FRZ61_05110).
(6) N-Succinyl-2-L-amino-6-oxoheptanedioate <=> N-Succinyl-LL-2,6-diaminoheptanedioate. N-Succinyl-LL-2,6-diaminoheptanedioate + 2-Oxoglutarate <=> N-Succinyl-2-L-amino-6-oxoheptanedioate + L-Glutamate (R04475, EC 2.6.1.17). Catalysed by acetylornithine/N-succinyldiaminopimelate aminotransferase: argD (FRZ61_06090).
(7) N-Succinyl-LL-2,6-diaminoheptanedioate <=> LL-2,6-Diaminoheptanedioate. N-Succinyl-LL-2,6-diaminoheptanedioate + H2O <=> Succinate + LL-2,6-Diaminoheptanedioate (R02734, EC 3.5.1.18). Catalysed by succinyl-diaminopimelate desuccinylase: dapE (FRZ61_05100), FRZ61_36360, FRZ61_45820, FRZ61_48460.
(8) LL-2,6-Diaminoheptanedioate <=> meso-2,6-Diaminoheptanedioate (R02735, EC 5.1.1.7). Catalysed by diaminopimelate epimerase: dapF (FRZ61_27650), dapF (FRZ61_47570).
(9) meso-2,6-Diaminoheptanedioate <=> L-Lysine. meso-2,6-Diaminoheptanedioate <=> L-Lysine + CO2 (R00451, EC 4.1.1.20). Catalysed by diaminopimelate decarboxylase: lysA (FRZ61_44350).

Reaction sequence 9
(1) Cob(II)yrinate a,c diamide <=> Adenosyl cobyrinate a,c diamide. 2 ATP + 2 Cob(II)yrinate a,c diamide + [Reduced NADPH---hemoprotein reductase] <=> 2 Triphosphate + 2 Adenosyl cobyrinate a,c diamide + [Oxidized NADPH---hemoprotein reductase] (R12184, EC 2.5.1.17). Catalysed by cob(I)alamin adenosyltransferase: pduO (FRZ61_44280); cob(I)alamin adenosyltransferase: cobO (FRZ61_38140).
(2) Adenosyl cobyrinate a,c diamide <=> Adenosyl cobyrinate hexaamide. Adenosyl cobyrinate a,c diamide + 4 L-Glutamine + 4 ATP + 4 H2O <=> Adenosyl cobyrinate hexaamide + 4 L-Glutamate + 4 Orthophosphate + 4 ADP (R05225, EC 6.3.5.10). Catalysed by adenosylcobyric acid synthase: cobQ (FRZ61_38130).
(3) Adenosyl cobyrinate hexaamide <=> Adenosyl cobinamide. ATP + Adenosyl cobyrinate hexaamide + (R)-1-Aminopropan-2-ol <=> ADP + Orthophosphate + Adenosyl cobinamide (R07302, EC 6.3.1.10). Catalysed by adenosylcobinamide-phosphate synthase: cobD (FRZ61_38120).
(4) Adenosyl cobinamide <=> Adenosyl cobinamide phosphate. Adenosyl cobinamide + ATP <=> Adenosyl cobinamide phosphate + ADP (R05221, EC 2.7.1.156). Catalysed by adenosylcobinamide kinase / adenosylcobinamide-phosphate guanylyltransferase: cobP (FRZ61_38170). Alternatively: Adenosyl cobinamide + GTP <=> Adenosyl cobinamide phosphate + GDP (R06558, EC 2.7.1.156). Catalysed by adenosylcobinamide kinase / adenosylcobinamide-phosphate guanylyltransferase: cobP.
* Alternative to steps 3-4: Adenosyl cobyrinate hexaamide <=> Adenosyl cobinamide phosphate. Adenosyl cobyrinate hexaamide + D-1-Aminopropan-2-ol O-phosphate + ATP <=> Adenosyl cobinamide phosphate + ADP + Orthophosphate (R06529, EC 6.3.1.10). Catalysed by adenosylcobinamide-phosphate synthase: cobD.
(5) Adenosyl cobinamide phosphate <=> Adenosine-GDP-cobinamide. Adenosyl cobinamide phosphate + GTP <=> Adenosine-GDP-cobinamide + Diphosphate (R05222, EC 2.7.7.62). Catalysed by adenosylcobinamide kinase / adenosylcobinamide-phosphate guanylyltransferase: cobP.
(6) New starting compound: Dimethylbenzimidazole <=> N1-(5-Phospho-alpha-D-ribosyl)-5,6-dimethylbenzimidazole. Nicotinate D-ribonucleotide + Dimethylbenzimidazole <=> Nicotinate + N1-(5-Phospho-alpha-D-ribosyl)-5,6-dimethylbenzimidazole + H+ (R04148, EC 2.4.2.21). Catalysed by nicotinate-nucleotide--dimethylbenzimidazole phosphoribosyltransferase: cobT (FRZ61_00330).
(7) N1-(5-Phospho-alpha-D-ribosyl)-5,6-dimethylbenzimidazole <=> alpha-Ribazole. N1-(5-Phospho-alpha-D-ribosyl)-5,6-dimethylbenzimidazole + H2O <=> alpha-Ribazole + Orthophosphate (R04594, EC 3.1.3.73). Catalysed by alpha-ribazole phosphatase: FRZ61_00310.
(8) Adenosine-GDP-cobinamide + alpha-Ribazole <=> Cobamide coenzyme. Cobamide coenzyme + GMP <=> Adenosine-GDP-cobinamide + alpha-Ribazole (R05223, EC 2.7.8.26). Catalysed by adenosylcobinamide-GDP ribazoletransferase: cobS (FRZ61_00320).

Reaction sequence 10 (genes listed for only part of it)
(1) L-Aspartate <=> 4-Phospho-L-aspartate. Reaction R00480 (FRZ61_42270), as in step 1 of reaction sequence 8.
(2) 4-Phospho-L-aspartate <=> L-Aspartate 4-semialdehyde. Reaction R02291 (asd), as in step 2 of reaction sequence 8.
(3) L-Aspartate 4-semialdehyde <=> L-Homoserine. L-Homoserine + NAD+ <=> L-Aspartate 4-semialdehyde + NADH + H+ (R01773, EC 1.1.1.3). Catalysed by homoserine dehydrogenase: FRZ61_25560. Alternatively: L-Homoserine + NADP+ <=> L-Aspartate 4-semialdehyde + NADPH + H+ (R01775, EC 1.1.1.3). Catalysed by homoserine dehydrogenase: FRZ61_25560.
(4) L-Homoserine <=> O-Succinyl-L-homoserine. Succinyl-CoA + L-Homoserine <=> CoA + O-Succinyl-L-homoserine (R01777, EC 2.3.1.46). Catalysed by homoserine O-acetyltransferase/O-succinyltransferase: FRZ61_39300, metX (FRZ61_44550); homoserine O-succinyltransferase/O-acetyltransferase: metA (FRZ61_16900), metA (FRZ61_42910).
(5) O-Succinyl-L-homoserine <=> L-Cystathionine. O-Succinyl-L-homoserine + L-Cysteine <=> L-Cystathionine + Succinate (R03260, EC 2.5.1.48). Catalysed by cystathionine gamma-synthase: FRZ61_30160.
(6) From the product of step 3: L-Homoserine <=> O-Phospho-L-homoserine. ATP + L-Homoserine <=> ADP + O-Phospho-L-homoserine (R01771, EC 2.7.1.39). Catalysed by homoserine kinase type II: thrB (FRZ61_07890).
(7) O-Phospho-L-homoserine <=> L-Cystathionine. Reaction R13363. No gene is listed for this step.
(8) L-Cystathionine <=> L-Homocysteine. L-Cystathionine + H2O <=> L-Homocysteine + Ammonia + Pyruvate (R01286, EC 4.4.1.13). Catalysed by cysteine-S-conjugate beta-lyase: FRZ61_23930.
(9) L-Homocysteine <=> L-Methionine. 5-Methyltetrahydrofolate + L-Homocysteine <=> Tetrahydrofolate + L-Methionine (R00946, EC 2.1.1.13). Catalysed by 5-methyltetrahydrofolate--homocysteine methyltransferase: FRZ61_15900, FRZ61_46420.

Reaction sequence 11
(1) Phosphoenolpyruvate + D-Erythrose 4-phosphate <=> 2-Dehydro-3-deoxy-D-arabino-heptonate 7-phosphate. Phosphoenolpyruvate + D-Erythrose 4-phosphate + H2O <=> 2-Dehydro-3-deoxy-D-arabino-heptonate 7-phosphate + Orthophosphate (R01826, EC 2.5.1.54). Catalysed by 3-deoxy-7-phosphoheptulonate synthase: aroG (FRZ61_12100), FRZ61_36440.
(2) 2-Dehydro-3-deoxy-D-arabino-heptonate 7-phosphate <=> 3-Dehydroquinate. 2-Dehydro-3-deoxy-D-arabino-heptonate 7-phosphate <=> 3-Dehydroquinate + Orthophosphate (R03083, EC 4.2.3.4). Catalysed by 3-dehydroquinate synthase: aroB (FRZ61_42650).
(3) 3-Dehydroquinate <=> 3-Dehydroshikimate. 3-Dehydroquinate <=> 3-Dehydroshikimate + H2O (R03084, EC 4.2.1.10). Catalysed by 3-dehydroquinate dehydratase II: aroQ (FRZ61_14320).
(4) 3-Dehydroshikimate <=> Shikimate. Shikimate + NADP+ <=> 3-Dehydroshikimate + NADPH + H+ (R02413, EC 1.1.1.25). Catalysed by shikimate dehydrogenase: aroE (FRZ61_50420).
(5) Shikimate <=> Shikimate 3-phosphate. ATP + Shikimate <=> ADP + Shikimate 3-phosphate (R02412, EC 2.7.1.71). Catalysed by shikimate kinase: FRZ61_42640.
(6) Shikimate 3-phosphate <=> 5-O-(1-Carboxyvinyl)-3-phosphoshikimate. Phosphoenolpyruvate + Shikimate 3-phosphate <=> Orthophosphate + 5-O-(1-Carboxyvinyl)-3-phosphoshikimate (R03460, EC 2.5.1.19). Catalysed by 3-phosphoshikimate 1-carboxyvinyltransferase: aroA (FRZ61_02090).
(7) 5-O-(1-Carboxyvinyl)-3-phosphoshikimate <=> Chorismate. 5-O-(1-Carboxyvinyl)-3-phosphoshikimate <=> Chorismate + Orthophosphate (R01714, EC 4.2.3.5). Catalysed by chorismate synthase: aroC (FRZ61_37740).

Reaction sequence 12
(1) D-Fructose 6-phosphate <=> D-Glucosamine 6-phosphate. L-Glutamine + D-Fructose 6-phosphate <=> L-Glutamate + D-Glucosamine 6-phosphate (R00768, EC 2.6.1.16). Catalysed by glutamine---fructose-6-phosphate transaminase (isomerizing): glmS (FRZ61_36500).
(2) D-Glucosamine 6-phosphate <=> alpha-D-Glucosamine 1-phosphate. alpha-D-Glucosamine 1-phosphate <=> D-Glucosamine 6-phosphate (R02060, EC 5.4.2.10). Catalysed by phosphoglucosamine mutase: glmM (FRZ61_39240).
(3) alpha-D-Glucosamine 1-phosphate <=> N-Acetyl-alpha-D-glucosamine 1-phosphate. Acetyl-CoA + alpha-D-Glucosamine 1-phosphate <=> CoA + N-Acetyl-alpha-D-glucosamine 1-phosphate (R05332, EC 2.3.1.157). Catalysed by bifunctional UDP-N-acetylglucosamine pyrophosphorylase / glucosamine-1-phosphate N-acetyltransferase: glmU (FRZ61_36510); glucosamine-1-phosphate N-acetyltransferase: FRZ61_40650.
(4) N-Acetyl-alpha-D-glucosamine 1-phosphate <=> UDP-N-acetyl-alpha-D-glucosamine. UTP + N-Acetyl-alpha-D-glucosamine 1-phosphate <=> Diphosphate + UDP-N-acetyl-alpha-D-glucosamine (R00416, EC 2.7.7.23). Catalysed by bifunctional UDP-N-acetylglucosamine pyrophosphorylase / glucosamine-1-phosphate N-acetyltransferase: glmU.
(5) UDP-N-acetyl-alpha-D-glucosamine <=> UDP-N-acetyl-3-(1-carboxyvinyl)-D-glucosamine. Phosphoenolpyruvate + UDP-N-acetyl-alpha-D-glucosamine <=> UDP-N-acetyl-3-(1-carboxyvinyl)-D-glucosamine + Orthophosphate (R00660, EC 2.5.1.7). Catalysed by UDP-N-acetylglucosamine 1-carboxyvinyltransferase: murA (FRZ61_36950).
(6) UDP-N-acetyl-3-(1-carboxyvinyl)-D-glucosamine <=> UDP-N-acetylmuramate. UDP-N-acetylmuramate + NAD+ <=> UDP-N-acetyl-3-(1-carboxyvinyl)-D-glucosamine + NADH + H+ (R03191, EC 1.3.1.98). Catalysed by UDP-N-acetylmuramate dehydrogenase: murB (FRZ61_11430). Alternatively: UDP-N-acetylmuramate + NADP+ <=> UDP-N-acetyl-3-(1-carboxyvinyl)-D-glucosamine + NADPH + H+ (R03192, EC 1.3.1.98). Catalysed by UDP-N-acetylmuramate dehydrogenase: murB.

Reaction sequence 13
(1) Chorismate <=> Anthranilate. Chorismate + Ammonia <=> Anthranilate + Pyruvate + H2O (R00985, EC 4.1.3.27). Catalysed by anthranilate synthase component I: FRZ61_22350; anthranilate synthase component II: FRZ61_22380. Alternatively: Chorismate + L-Glutamine <=> Anthranilate + Pyruvate + L-Glutamate (R00986, EC 4.1.3.27). Catalysed by anthranilate synthase component I: FRZ61_22350; anthranilate synthase component II: FRZ61_22380.
(2) Anthranilate <=> N-(5-Phospho-D-ribosyl)anthranilate. N-(5-Phospho-D-ribosyl)anthranilate + Diphosphate <=> Anthranilate + 5-Phospho-alpha-D-ribose 1-diphosphate (R01073, EC 2.4.2.18). Catalysed by anthranilate phosphoribosyltransferase: trpD (FRZ61_22390).
(3) N-(5-Phospho-D-ribosyl)anthranilate <=> 1-(2-Carboxyphenylamino)-1-deoxy-D-ribulose 5-phosphate (R03509, EC 5.3.1.24). Catalysed by phosphoribosylanthranilate isomerase: trpF (FRZ61_02020).
(4) 1-(2-Carboxyphenylamino)-1-deoxy-D-ribulose 5-phosphate <=> Indoleglycerol phosphate. 1-(2-Carboxyphenylamino)-1-deoxy-D-ribulose 5-phosphate <=> Indoleglycerol phosphate + CO2 + H2O (R03508, EC 4.1.1.48). Catalysed by indole-3-glycerol phosphate synthase: trpC (FRZ61_22400).
(5) Indoleglycerol phosphate <=> L-Tryptophan. L-Serine + Indoleglycerol phosphate <=> L-Tryptophan + D-Glyceraldehyde 3-phosphate + H2O (R02722, EC 4.2.1.20). Catalysed by tryptophan synthase alpha chain: trpA (FRZ61_01990); tryptophan synthase beta chain: trpB (FRZ61_02000).

Reaction sequence 14
(1) L-Glutamate <=> N-Acetyl-L-glutamate. Acetyl-CoA + L-Glutamate <=> CoA + N-Acetyl-L-glutamate (R00259, EC 2.3.1.1). Catalysed by glutamate N-acetyltransferase / amino-acid N-acetyltransferase: argJ (FRZ61_42440).
(2) N-Acetyl-L-glutamate <=> N-Acetyl-L-glutamate 5-phosphate. ATP + N-Acetyl-L-glutamate <=> ADP + N-Acetyl-L-glutamate 5-phosphate (R02649, EC 2.7.2.8). Catalysed by acetylglutamate kinase: argB (FRZ61_05150).
(3) N-Acetyl-L-glutamate 5-phosphate <=> N-Acetyl-L-glutamate 5-semialdehyde. N-Acetyl-L-glutamate 5-semialdehyde + Orthophosphate + NADP+ <=> N-Acetyl-L-glutamate 5-phosphate + NADPH + H+ (R03443, EC 1.2.1.38). Catalysed by N-acetyl-gamma-glutamyl-phosphate reductase: argC (FRZ61_25640).
(4) N-Acetyl-L-glutamate 5-semialdehyde <=> N-Acetylornithine. N-Acetylornithine + 2-Oxoglutarate <=> N-Acetyl-L-glutamate 5-semialdehyde + L-Glutamate (R02283, EC 2.6.1.11). Catalysed by acetylornithine/N-succinyldiaminopimelate aminotransferase: argD.
(5) N-Acetylornithine <=> L-Ornithine. N-Acetylornithine + H2O <=> Acetate + L-Ornithine (R00669, EC 3.5.1.16). Catalysed by acetylornithine deacetylase: FRZ61_35450, FRZ61_36300, argE (FRZ61_48530). Alternatively: N-Acetylornithine + L-Glutamate <=> L-Ornithine + N-Acetyl-L-glutamate (R02282, EC 2.3.1.35). Catalysed by glutamate N-acetyltransferase / amino-acid N-acetyltransferase: argJ.

Reaction sequence 15 (genes listed for only part of it)
(1) AMP <=> IMP. Reaction R00181. No gene is listed for this step.
(2) IMP <=> Inosine. IMP + H2O <=> Inosine + Orthophosphate (R01126, EC 3.1.3.5). Catalysed by 5'/3'-nucleotidase: surE (FRZ61_20520).
(3) From the substrate of step 1: AMP <=> Adenosine. AMP + H2O <=> Adenosine + Orthophosphate (R00183, EC 3.1.3.5). Catalysed by 5'/3'-nucleotidase: surE.
(4) Adenosine <=> Inosine. Adenosine + H2O <=> Inosine + Ammonia (R01560, EC 3.5.4.4). Catalysed by purine-nucleoside/S-methyl-5'-thioadenosine phosphorylase / adenosine deaminase: FRZ61_09510.
(5) Inosine <=> Hypoxanthine. Inosine + Orthophosphate <=> Hypoxanthine + alpha-D-Ribose 1-phosphate (R01863, EC 2.4.2.1). Catalysed by purine-nucleoside/S-methyl-5'-thioadenosine phosphorylase / adenosine deaminase: FRZ61_09510.
(6) Hypoxanthine <=> Xanthine. Hypoxanthine + NAD+ + H2O <=> Xanthine + NADH + H+ (R01768, EC 1.17.1.4). Catalysed by xanthine dehydrogenase YagR molybdenum-binding subunit: FRZ61_26040; xanthine dehydrogenase YagS FAD-binding subunit: FRZ61_26030; xanthine dehydrogenase YagT iron-sulfur-binding subunit: FRZ61_26020.
(7) Xanthine <=> Urate. Xanthine + NAD+ + H2O <=> Urate + NADH + H+ (R02103, EC 1.17.1.4). Catalysed by xanthine dehydrogenase YagR molybdenum-binding subunit: FRZ61_26040; xanthine dehydrogenase YagS FAD-binding subunit: FRZ61_26030; xanthine dehydrogenase YagT iron-sulfur-binding subunit: FRZ61_26020.

Reaction sequence 16
(1) IMP <=> Xanthosine 5'-phosphate. IMP + NAD+ + H2O <=> Xanthosine 5'-phosphate + NADH + H+ (R01130, EC 1.1.1.205). Catalysed by IMP dehydrogenase: guaB (FRZ61_32880).
(2) Xanthosine 5'-phosphate <=> GMP. ATP + Xanthosine 5'-phosphate + Ammonia <=> AMP + Diphosphate + GMP (R01230, EC 6.3.5.2). Catalysed by GMP synthase (glutamine-hydrolysing): FRZ61_04630, FRZ61_06890, guaA (FRZ61_16080), guaA (FRZ61_32820). Alternatively: ATP + Xanthosine 5'-phosphate + L-Glutamine + H2O <=> AMP + Diphosphate + GMP + L-Glutamate (R01231, EC 6.3.5.2). Catalysed by GMP synthase (glutamine-hydrolysing): FRZ61_04630, FRZ61_06890, guaA.
(3) GMP <=> GDP. ATP + GMP <=> ADP + GDP (R00332, EC 2.7.4.8). Catalysed by guanylate kinase: gmk (FRZ61_30860).
(4) GDP <=> GTP. ATP + GDP <=> ADP + GTP (R00330, EC 2.7.4.6). Catalysed by nucleoside-diphosphate kinase: ndk (FRZ61_30760).

Reaction sequence 17
(1) UMP <=> UDP. ATP + UMP <=> ADP + UDP (R00158, EC 2.7.4.22). Catalysed by uridylate kinase: pyrH (FRZ61_22690).
(2) UDP <=> UTP. ATP + UDP <=> ADP + UTP (R00156, EC 2.7.4.6). Catalysed by nucleoside-diphosphate kinase: ndk.
(3) UTP <=> CTP. ATP + UTP + Ammonia <=> ADP + Orthophosphate + CTP (R00571, EC 6.3.4.2). Catalysed by CTP synthase: pyrG (FRZ61_22310). Alternatively: ATP + UTP + L-Glutamine + H2O <=> ADP + Orthophosphate + CTP + L-Glutamate (R00573, EC 6.3.4.2). Catalysed by CTP synthase: pyrG.
(4) CTP <=> CDP. ATP + CDP <=> ADP + CTP (R00570, EC 2.7.4.6). Catalysed by nucleoside-diphosphate kinase: ndk.

Reaction sequence 18
(1) Sedoheptulose 7-phosphate <=> D-glycero-beta-D-manno-Heptose 7-phosphate (R05645, EC 5.3.1.28). Catalysed by D-sedoheptulose 7-phosphate isomerase: FRZ61_03660, gmhA (FRZ61_24850).
(2) D-glycero-beta-D-manno-Heptose 7-phosphate <=> D-glycero-beta-D-manno-Heptose 1,7-bisphosphate. ATP + D-glycero-beta-D-manno-Heptose 7-phosphate <=> ADP + D-glycero-beta-D-manno-Heptose 1,7-bisphosphate (R05646, EC 2.7.1.167). Catalysed by D-beta-D-heptose 7-phosphate kinase / D-beta-D-heptose 1-phosphate adenosyltransferase: hldE (FRZ61_24840).
(3) D-glycero-beta-D-manno-Heptose 1,7-bisphosphate <=> D-glycero-beta-D-manno-Heptose 1-phosphate. D-glycero-beta-D-manno-Heptose 1,7-bisphosphate + H2O <=> D-glycero-beta-D-manno-Heptose 1-phosphate + Orthophosphate (R05647, EC 3.1.3.82). Catalysed by D-glycero-D-manno-heptose 1,7-bisphosphate phosphatase: FRZ61_03650, FRZ61_24810.
(4) D-glycero-beta-D-manno-Heptose 1-phosphate <=> ADP-D-glycero-beta-D-manno-heptose. ATP + D-glycero-beta-D-manno-Heptose 1-phosphate <=> Diphosphate + ADP-D-glycero-beta-D-manno-heptose (R05644, EC 2.7.7.70). Catalysed by D-beta-D-heptose 7-phosphate kinase / D-beta-D-heptose 1-phosphate adenosyltransferase: hldE.
(5) ADP-D-glycero-beta-D-manno-heptose <=> ADP-L-glycero-beta-D-manno-heptose (R05176, EC 5.1.3.20). Catalysed by ADP-L-glycero-D-manno-heptose 6-epimerase: rfaD (FRZ61_24830).

Reaction sequence 19
(1) L-Histidine <=> Urocanate. L-Histidine <=> Urocanate + Ammonia (R01168, EC 4.3.1.3). Catalysed by histidine ammonia-lyase: FRZ61_16310, hutH (FRZ61_46570).
(2) Urocanate <=> 4-Imidazolone-5-propanoate. 4-Imidazolone-5-propanoate <=> Urocanate + H2O (R02914, EC 4.2.1.49). Catalysed by urocanate hydratase: hutU (FRZ61_16180).
(3) 4-Imidazolone-5-propanoate <=> N-Formimino-L-glutamate. 4-Imidazolone-5-propanoate + H2O <=> N-Formimino-L-glutamate (R02288, EC 3.5.2.7). Catalysed by imidazolonepropionase: hutI (FRZ61_16220).
(4) N-Formimino-L-glutamate <=> N-Formyl-L-glutamate. N-Formimino-L-glutamate + H2O <=> N-Formyl-L-glutamate + Ammonia (R02286, EC 3.5.3.13). Catalysed by formimidoylglutamate deiminase: FRZ61_16270.
(5) N-Formyl-L-glutamate <=> L-Glutamate. N-Formyl-L-glutamate + H2O <=> Formate + L-Glutamate (R00525, EC 3.5.1.68). Catalysed by N-formylglutamate deformylase: FRZ61_16200.

Reaction sequence 20
(1) D-Fructose 6-phosphate + D-Glyceraldehyde 3-phosphate <=> D-Erythrose 4-phosphate + D-Xylulose 5-phosphate (R01067, EC 2.2.1.1). Catalysed by transketolase: FRZ61_03750, FRZ61_03760, FRZ61_39510.
(2) D-Erythrose 4-phosphate + D-Fructose 6-phosphate <=> Sedoheptulose 7-phosphate + D-Glyceraldehyde 3-phosphate. Sedoheptulose 7-phosphate + D-Glyceraldehyde 3-phosphate <=> D-Erythrose 4-phosphate + D-Fructose 6-phosphate (R08575, EC 2.2.1.2). Catalysed by transaldolase: FRZ61_03640, tal (FRZ61_46950).
(3) Sedoheptulose 7-phosphate + D-Glyceraldehyde 3-phosphate <=> D-Ribose 5-phosphate + D-Xylulose 5-phosphate (R01641, EC 2.2.1.1). Catalysed by transketolase: FRZ61_03750, FRZ61_03760, FRZ61_39510.
(4) D-Xylulose 5-phosphate <=> D-Ribulose 5-phosphate. D-Ribulose 5-phosphate <=> D-Xylulose 5-phosphate (R01529, EC 5.1.3.1). Catalysed by ribulose-phosphate 3-epimerase: FRZ61_51510.
(5) D-Ribulose 5-phosphate <=> D-Ribose 5-phosphate. D-Ribose 5-phosphate <=> D-Ribulose 5-phosphate (R01056, EC 5.3.1.6). Catalysed by ribose 5-phosphate isomerase B: FRZ61_26540.

Reaction sequence 21
(1) Pantothenate <=> D-4'-Phosphopantothenate. ATP + Pantothenate <=> ADP + D-4'-Phosphopantothenate (R03018, EC 2.7.1.33). Catalysed by type III pantothenate kinase: coaX (FRZ61_22840).
(2) D-4'-Phosphopantothenate <=> (R)-4'-Phosphopantothenoyl-L-cysteine. CTP + D-4'-Phosphopantothenate + L-Cysteine <=> CMP + Diphosphate + (R)-4'-Phosphopantothenoyl-L-cysteine (R04231, EC 6.3.2.5). Catalysed by phosphopantothenoylcysteine decarboxylase / phosphopantothenate---cysteine ligase: FRZ61_52730.
(3) (R)-4'-Phosphopantothenoyl-L-cysteine <=> Pantetheine 4'-phosphate. (R)-4'-Phosphopantothenoyl-L-cysteine <=> Pantetheine 4'-phosphate + CO2 (R03269, EC 4.1.1.36). Catalysed by phosphopantothenoylcysteine decarboxylase / phosphopantothenate---cysteine ligase: FRZ61_52730.
(4) Pantetheine 4'-phosphate <=> Dephospho-CoA. ATP + Pantetheine 4'-phosphate <=> Diphosphate + Dephospho-CoA (R03035, EC 2.7.7.3). Catalysed by pantetheine-phosphate adenylyltransferase: coaD (FRZ61_20890).
(5) Dephospho-CoA <=> CoA. ATP + Dephospho-CoA <=> ADP + CoA (R00130, EC 2.7.1.24). Catalysed by dephospho-CoA kinase: coaE (FRZ61_50410).

Reaction sequence 22
(1) GTP <=> (8S)-3',8-Cyclo-7,8-dihydroguanosine 5'-triphosphate. GTP + S-Adenosyl-L-methionine + Reduced acceptor <=> (8S)-3',8-Cyclo-7,8-dihydroguanosine 5'-triphosphate + 5'-Deoxyadenosine + L-Methionine + Acceptor (R09394, EC 4.1.99.22). Catalysed by GTP 3',8-cyclase: moaA (FRZ61_35410).
(2) (8S)-3',8-Cyclo-7,8-dihydroguanosine 5'-triphosphate <=> Precursor Z. (8S)-3',8-Cyclo-7,8-dihydroguanosine 5'-triphosphate + H2O <=> Precursor Z + Diphosphate (R11372, EC 4.6.1.17). Catalysed by cyclic pyranopterin monophosphate synthase: moaC (FRZ61_22410).
(3) Precursor Z <=> Molybdopterin. Precursor Z + 2 Thiocarboxy-[sulfur-carrier protein] <=> Molybdopterin + 2 Sulfur-carrier protein (R09395, EC 2.8.1.12). Catalysed by molybdopterin synthase catalytic subunit: moaE (FRZ61_09720).
(4) Molybdopterin <=> Adenylated molybdopterin. ATP + Molybdopterin <=> Diphosphate + Adenylated molybdopterin (R09726, EC 2.7.7.75). Catalysed by molybdopterin adenylyltransferase: FRZ61_08180.
(5) Adenylated molybdopterin <=> Molybdoenzyme molybdenum cofactor. Adenylated molybdopterin + Molybdate <=> Molybdoenzyme molybdenum cofactor + AMP + H2O (R09735, EC 2.10.1.1). Catalysed by molybdopterin molybdotransferase: FRZ61_06430, FRZ61_09790, moeA (FRZ61_22420).

Reaction sequence 23
(1) L-Methionine <=> S-Adenosyl-L-methionine. Orthophosphate + Diphosphate + S-Adenosyl-L-methionine <=> ATP + L-Methionine + H2O (R00177, EC 2.5.1.6). Catalysed by S-adenosylmethionine synthetase: metK2 (FRZ61_52480).
(2) S-Adenosyl-L-methionine <=> S-Adenosyl-L-homocysteine. S-Adenosyl-L-methionine + DNA cytosine <=> S-Adenosyl-L-homocysteine + 5-Methylcytosine in DNA (R04858, EC 2.1.1.37). Catalysed by DNA (cytosine-5)-methyltransferase 1: FRZ61_01350.
(3) S-Adenosyl-L-homocysteine <=> L-Homocysteine. S-Adenosyl-L-homocysteine + H2O <=> Adenosine + L-Homocysteine (R00192, EC 3.13.2.1). Catalysed by adenosylhomocysteinase: ahcY (FRZ61_01700).
(4) L-Serine + L-Homocysteine <=> L-Cystathionine. L-Serine + L-Homocysteine <=> L-Cystathionine + H2O (R01290, EC 4.2.1.22). Catalysed by cystathionine beta-synthase: FRZ61_17380.

Reaction sequence 24
(1) IMP <=> N6-(1,2-Dicarboxyethyl)-AMP. GTP + IMP + L-Aspartate <=> GDP + Orthophosphate + N6-(1,2-Dicarboxyethyl)-AMP (R01135, EC 6.3.4.4). Catalysed by adenylosuccinate synthase: purA (FRZ61_39160).
(2) N6-(1,2-Dicarboxyethyl)-AMP <=> AMP. N6-(1,2-Dicarboxyethyl)-AMP <=> Fumarate + AMP (R01083, EC 4.3.2.2). Catalysed by adenylosuccinate lyase: FRZ61_36080.
(3) AMP <=> ADP. ATP + AMP <=> 2 ADP (R00127, EC 2.7.4.3). Catalysed by adenylate kinase: adk (FRZ61_18340).
(4) ADP <=> ATP. ATP + NDP <=> ADP + Nucleoside triphosphate (R00331, EC 2.7.4.6). Catalysed by nucleoside-diphosphate kinase: ndk.

Reaction sequence 25
(1) Tetrahydrofolate <=> 5,10-Methylenetetrahydrofolate. 5,10-Methylenetetrahydrofolate + Glycine + H2O <=> Tetrahydrofolate + L-Serine (R00945, EC 2.1.2.1). Catalysed by glycine hydroxymethyltransferase: glyA2 (FRZ61_26530).
(2) 5,10-Methylenetetrahydrofolate <=> 5,10-Methenyltetrahydrofolate. 5,10-Methylenetetrahydrofolate + NADP+ <=> 5,10-Methenyltetrahydrofolate + NADPH (R01220, EC 1.5.1.5). Catalysed by methylenetetrahydrofolate dehydrogenase (NADP+) / methenyltetrahydrofolate cyclohydrolase: folD (FRZ61_48970).
(3) 5,10-Methenyltetrahydrofolate <=> 10-Formyltetrahydrofolate. 5,10-Methenyltetrahydrofolate + H2O <=> 10-Formyltetrahydrofolate + H+ (R01655, EC 3.5.4.9). Catalysed by methylenetetrahydrofolate dehydrogenase (NADP+) / methenyltetrahydrofolate cyclohydrolase: folD.
(4) 10-Formyltetrahydrofolate <=> Tetrahydrofolate. Tetrahydrofolate + Formate + ATP <=> ADP + Orthophosphate + 10-Formyltetrahydrofolate (R00943, EC 6.3.4.3). Catalysed by formate--tetrahydrofolate ligase: fhs (FRZ61_17280).

Reaction sequence 26
(1) Glycine + Lipoylprotein <=> [Protein]-S8-aminomethyldihydrolipoyllysine + CO2 (R03425, EC 1.4.4.2). Catalysed by glycine cleavage system P protein (glycine dehydrogenase) subunit 1: gcvPA (FRZ61_07950); glycine cleavage system P protein (glycine dehydrogenase) subunit 2: FRZ61_07960.
(2) [Protein]-S8-aminomethyldihydrolipoyllysine + Tetrahydrofolate <=> Dihydrolipoylprotein + 5,10-Methylenetetrahydrofolate + Ammonia (R04125, EC 2.1.2.10). Catalysed by glycine cleavage system T protein (aminomethyltransferase): FRZ61_07930.
(3) Dihydrolipoylprotein <=> Lipoylprotein. Dihydrolipoylprotein + NAD+ <=> Lipoylprotein + NADH + H+ (R03815, EC 1.8.1.4). Catalysed by dihydrolipoyl dehydrogenase: FRZ61_21880, FRZ61_47020.
(4) From the substrate of step 2: Glycine + Tetrahydrofolate <=> Ammonia + 5,10-Methylenetetrahydrofolate. Glycine + Tetrahydrofolate + NAD+ <=> 5,10-Methylenetetrahydrofolate + Ammonia + CO2 + NADH + H+ (R01221, EC 1.4.1.27). Catalysed by glycine cleavage system P protein (glycine dehydrogenase) subunit 1: gcvPA; glycine cleavage system P protein (glycine dehydrogenase) subunit 2: FRZ61_07960; dihydrolipoyl dehydrogenase: FRZ61_21880, FRZ61_47020; glycine cleavage system T protein (aminomethyltransferase): FRZ61_07930; glycine cleavage system H protein: gcvH (FRZ61_07940).

Reaction sequence 27
(1) 3-Methyl-2-oxobutanoic acid + Acetyl-CoA <=> alpha-Isopropylmalate. alpha-Isopropylmalate + CoA <=> Acetyl-CoA + 3-Methyl-2-oxobutanoic acid + H2O (R01213, EC 2.3.3.13). Catalysed by 2-isopropylmalate synthase: leuA (FRZ61_12230), leuA (FRZ61_29220), FRZ61_36250.
(2) alpha-Isopropylmalate => (2R,3S)-3-Isopropylmalate. alpha-Isopropylmalate <=> 2-Isopropylmaleate + H2O (R03968, EC 4.2.1.33). Catalysed by 3-isopropylmalate/(R)-2-methylmalate dehydratase large subunit: leuC (FRZ61_47390); 3-isopropylmalate/(R)-2-methylmalate dehydratase small subunit: leuD (FRZ61_47330). Then: (2R,3S)-3-Isopropylmalate <=> 2-Isopropylmaleate + H2O (R04001, EC 4.2.1.33). Catalysed by 3-isopropylmalate/(R)-2-methylmalate dehydratase large subunit: leuC; 3-isopropylmalate/(R)-2-methylmalate dehydratase small subunit: leuD.
(3) (2R,3S)-3-Isopropylmalate <=> 4-Methyl-2-oxopentanoate. (2R,3S)-3-Isopropylmalate + NAD+ <=> (2S)-2-Isopropyl-3-oxosuccinate + NADH + H+ (R04426, EC 1.1.1.85). Catalysed by 3-isopropylmalate dehydrogenase: leuB (FRZ61_45670), leuB (FRZ61_47320). Then: 4-Methyl-2-oxopentanoate + CO2 <=> (2S)-2-Isopropyl-3-oxosuccinate (R01652). Non-enzymatic.

Reaction sequence 28 (genes listed for only part of it)
(1) Acetyl-CoA <=> Malonyl-CoA. ATP + Acetyl-CoA + HCO3- <=> ADP + Orthophosphate + Malonyl-CoA (R00742, EC 6.4.1.2). Catalysed by acetyl-CoA carboxylase, biotin carboxylase subunit: FRZ61_14300; acetyl-CoA carboxylase carboxyl transferase subunit alpha: accA (FRZ61_42470); acetyl-CoA carboxylase carboxyl transferase subunit beta: accD (FRZ61_01980); acetyl-CoA carboxylase biotin carboxyl carrier protein: FRZ61_06630, accB (FRZ61_14310).
(2) Malonyl-CoA <=> Malonyl-[acyl-carrier protein]. Malonyl-CoA + Acyl-carrier protein <=> CoA + Malonyl-[acyl-carrier protein] (R01626, EC 2.3.1.39). Catalysed by [acyl-carrier-protein] S-malonyltransferase: FRZ61_30930.
(3) From the substrate of step 1: Acetyl-CoA <=> Acetyl-[acyl-carrier protein]. Reaction R01624. No gene is listed for this step.
(4) Acetyl-[acyl-carrier protein] + Malonyl-[acyl-carrier protein] <=> Acetoacetyl-[acp]. Reaction R04355 (FRZ61_29260, fabF, FRZ61_12670, FRZ61_30900), as in step 1 of reaction sequence 1.
* Alternative to steps 3-4: Acetyl-CoA + Malonyl-[acyl-carrier protein] <=> Acetoacetyl-[acp]. Acetyl-CoA + Malonyl-[acyl-carrier protein] <=> Acetoacetyl-[acp] + CoA + CO2 (R10707, EC 2.3.1.180). Catalysed by 3-oxoacyl-[acyl-carrier-protein] synthase III: fabH (FRZ61_26370).

Reaction sequence 29
(1) D-Glucose 1-phosphate <=> dTDP-glucose. dTTP + D-Glucose 1-phosphate <=> Diphosphate + dTDP-glucose (R02328, EC 2.7.7.24). Catalysed by glucose-1-phosphate thymidylyltransferase: FRZ61_15160.
(2) dTDP-glucose <=> dTDP-4-oxo-6-deoxy-D-glucose. dTDP-glucose <=> dTDP-4-oxo-6-deoxy-D-glucose + H2O (R06513, EC 4.2.1.46). Catalysed by dTDP-glucose 4,6-dehydratase: FRZ61_03700, rffB (FRZ61_15180).
(3) dTDP-4-oxo-6-deoxy-D-glucose <=> dTDP-4-dehydro-beta-L-rhamnose (R06514, EC 5.1.3.13). Catalysed by dTDP-4-dehydrorhamnose 3,5-epimerase: FRZ61_15190, FRZ61_34810.
(4) dTDP-4-dehydro-beta-L-rhamnose <=> dTDP-L-rhamnose. dTDP-L-rhamnose + NADP+ <=> dTDP-4-dehydro-beta-L-rhamnose + NADPH + H+ (R02777, EC 1.1.1.133). Catalysed by dTDP-4-dehydrorhamnose reductase: FRZ61_13700, FRZ61_15170.

Reaction sequence 30
(1) Octanoyl-[acp] <=> [Lipoyl-carrier protein E2]-N6-octanoyl-L-lysine. Octanoyl-[acp] + Lipoyl-carrier protein E2 <=> [Lipoyl-carrier protein E2]-N6-octanoyl-L-lysine + Acyl-carrier protein (R12427, EC 2.3.1.181). Catalysed by lipoyl(octanoyl) transferase: lipB (FRZ61_18500).
(2) [Lipoyl-carrier protein E2]-N6-octanoyl-L-lysine <=> Enzyme N6-(dihydrolipoyl)lysine. [Lipoyl-carrier protein E2]-N6-octanoyl-L-lysine + [Fe-S] cluster scaffold protein carrying a [4Fe-4S]2+ cluster + 2 S-Adenosyl-L-methionine + 2 Reduced [2Fe-2S] ferredoxin + 8 H+ <=> Enzyme N6-(dihydrolipoyl)lysine + [Fe-S] cluster scaffold protein + 2 Hydrogen sulfide + 4 Fe2+ + 2 L-Methionine + 2 5'-Deoxyadenosine + 2 Oxidized [2Fe-2S] ferredoxin (R12423, EC 2.8.1.8). Catalysed by lipoyl synthase: lipA (FRZ61_21910).
(3) From the substrate of step 1: Octanoyl-[acp] <=> [Glycine cleavage system H]-N6-octanoyl-L-lysine. Octanoyl-[acp] + Glycine cleavage system H <=> [Glycine cleavage system H]-N6-octanoyl-L-lysine + Acyl-carrier protein (R12428, EC 2.3.1.181). Catalysed by lipoyl(octanoyl) transferase: lipB.
(4) [Glycine cleavage system H]-N6-octanoyl-L-lysine <=> Dihydrolipoylprotein. [Glycine cleavage system H]-N6-octanoyl-L-lysine + [Fe-S] cluster scaffold protein carrying a [4Fe-4S]2+ cluster + 2 S-Adenosyl-L-methionine + 2 Reduced [2Fe-2S] ferredoxin + 8 H+ <=> Dihydrolipoylprotein + [Fe-S] cluster scaffold protein + 2 Hydrogen sulfide + 4 Fe2+ + 2 L-Methionine + 2 5'-Deoxyadenosine + 2 Oxidized [2Fe-2S] ferredoxin (R12424, EC 2.8.1.8). Catalysed by lipoyl synthase: lipA.

Name of this pathway: Metabolic pathways - Hypericibacter adhaerens
KEGG pathway hadh01100
